A KEGG organism pathway
Organism: Streptococcus equi subsp. equi 4047 (Prokaryotes > Bacteria > Bacilli > Streptococcus)
Genes are placed on KEGG's reference pathway by orthology. The organism may not use every step.

## Genes
SEQ_0075: preprotein translocase SecY subunit [K03076]
SEQ_0229: putative preprotein translocase SecE subunit [K03073]
SEQ_1604: putative protein-export membrane protein [K03075]
SEQ_2009: putative preprotein translocase subunit [K03210]
SEQ_0305: membrane protein OxaA 1 precursor [K03217]
SEQ_1878: membrane protein OxaA 2 precursor [K03217]
SEQ_0435: putative preprotein SecA subunit [K03070; EC 7.4.2.8]
SEQ_1179: signal recognition particle protein [K03106; EC 3.6.5.4]
SEQ__m0010: SEQ__m0010 [K01983]
SEQ_1556: putative cell division protein FtsY [K03110]
SEQ_0395: putative signal peptidase I [K03100; EC 3.4.21.89]
SEQ_1013: putative signal peptidase I [K03100; EC 3.4.21.89]
SEQ_1320: lipoprotein signal peptidase [K03101; EC 3.4.23.36]

Name of this pathway: Protein export - Streptococcus equi subsp. equi 4047
KEGG pathway seu03060
Class: Genetic Information Processing > Folding, sorting and degradation
